One subsystem of AGORA2 Enterococcus faecalis B1618, a genome-scale metabolic model of Enterococcus faecalis B1618, version 2.01: 30 reactions and 36 genes.

1. 6-phospho-beta-glucosidase, EC 3.2.1.86
   Water + Salicin 6-phosphate → 2-(Hydroxymethyl)phenol + D-Glucose 6-phosphate  (cytosol)
   Genes: S9A_RS16225 or S9A_RS05470 or S9A_RS10185 or S9A_RS05375 or S9A_RS11010 or S9A_RS11935 or S9A_RS05380
   MetaNetX MNXR68225

2. alpha-D-Glucose 6-phosphate ketol-isomerase, EC 5.3.1.9
   D-Glucose 6-phosphate ⇌ beta-D-glucose 6-phosphate  (cytosol)
   Genes: S9A_RS11035
   MetaNetX MNXR69084

3. beta-D-Glucose 6-phosphate ketol-isomerase, EC 5.3.1.9
   beta-D-glucose 6-phosphate ⇌ D-Fructose 6-phosphate  (cytosol)
   Genes: S9A_RS11035
   MetaNetX MNXR82946

4. Phosphofructokinase, EC 2.7.1.11
   ATP + D-Fructose 6-phosphate → ADP + D-Fructose 1,6-bisphosphate + proton  (cytosol)
   Genes: 1157346.3.1014_22.peg
   MetaNetX MNXR102507

5. Fructose-Bisphosphate Aldolase, EC 4.1.2.13
   D-Fructose 1,6-bisphosphate ⇌ Dihydroxyacetone phosphate + Glyceraldehyde 3-phosphate  (cytosol)
   Genes: 1157346.3.1132_5.peg
   Rhea 14732; KEGG R01068; MetaNetX MNXR99459

6. Triose-Phosphate Isomerase, EC 5.3.1.1
   Dihydroxyacetone phosphate ⇌ Glyceraldehyde 3-phosphate  (cytosol)
   Genes: 1157346.3.1886_45.peg
   KEGG R01015; MetaNetX MNXR104918

7. Glyceraldehyde-3-Phosphate Dehydrogenase, EC 1.2.1.12, 1.2.1.59
   Glyceraldehyde 3-phosphate + Nicotinamide adenine dinucleotide + hydrogenphosphate ⇌ 3-Phospho-D-glyceroyl phosphate + proton + Nicotinamide adenine dinucleotide - reduced  (cytosol)
   Rhea 10303; KEGG R01061; MetaNetX MNXR100040

8. Phosphoglycerate Kinase, EC 2.7.2.3
   3-Phospho-D-glycerate + ATP ⇌ 3-Phospho-D-glyceroyl phosphate + ADP  (cytosol)
   Genes: 1157346.3.1887_30.peg
   Rhea 14804; KEGG R01512; MetaNetX MNXR102538

9. Fructose-Bisphosphatase, EC 3.1.3.11
   D-Fructose 1,6-bisphosphate + Water → D-Fructose 6-phosphate + hydrogenphosphate  (cytosol)
   Genes: 1157346.3.1456_9.peg
   MetaNetX MNXR99465

10. Glucose-6-Phosphate Isomerase, EC 5.3.1.9
   D-Glucose 6-phosphate ⇌ D-Fructose 6-phosphate  (cytosol)
   Genes: 1157346.3.1373_27.peg or 1157346.3.1442_27.peg
   MetaNetX MNXR102535

11. phosphoglucomutase, EC 5.4.2.2
   beta D-Glucose 1-phosphate ⇌ beta-D-glucose 6-phosphate  (cytosol)
   Genes: S9A_RS08695 or S9A_RS19200
   MetaNetX MNXR6562

12. Phosphoglucomutase, EC 5.4.2.2, 5.4.2.5, 5.4.2.8
   D-Glucose 1-phosphate ⇌ D-Glucose 6-phosphate  (cytosol)
   KEGG R08639; MetaNetX MNXR102548

13. Salicin 6 phosphate glucohydrolase, EC 3.2.1.86
   Water + Salicin 6-phosphate → 2-(Hydroxymethyl)phenol + beta-D-glucose 6-phosphate  (cytosol)
   Genes: S9A_RS11010 or S9A_RS11935 or S9A_RS05380 or S9A_RS05470 or S9A_RS16225 or S9A_RS10185 or S9A_RS05375
   MetaNetX MNXR54928

14. Arbutin 6-phosphate glucohydrolase, EC 3.2.1.86
   Arbutin 6-phosphate + Water → D-Glucose 6-phosphate + Hydroquinone  (cytosol)
   Genes: S9A_RS11010 or S9A_RS05380 or S9A_RS11935 or S9A_RS16225 or S9A_RS05470 or S9A_RS05375 or S9A_RS10185
   MetaNetX MNXR80352

15. Arbutin 6-phosphate glucohydrolase, EC 3.2.1.86
   Arbutin 6-phosphate + Water → beta-D-glucose 6-phosphate + Hydroquinone  (cytosol)
   Genes: S9A_RS11010 or S9A_RS05380 or S9A_RS11935 or S9A_RS05470 or S9A_RS16225 or S9A_RS05375 or S9A_RS10185
   MetaNetX MNXR79708

16. Acetyl Coenzyme A Synthetase, EC 6.2.1.1
   Acetate + ATP + Coenzyme A → Acetyl-CoA + AMP + Diphosphate  (cytosol)
   Rhea 23179; KEGG R00235; MetaNetX MNXR95413

17. pyruvate dehydrogenase (dihydrolipoamide) reversible, EC 2.3.1.12
   S-Acetyldihydrolipoamide + Coenzyme A ⇌ Acetyl-CoA + dihydrolipoamide  (cytosol)
   Genes: S9A_RS10735
   MetaNetX MNXR55828

18. pyruvate dehydrogenase (dihydrolipoamide dehydrogenase), EC 1.8.1.4
   dihydrolipoamide + Nicotinamide adenine dinucleotide → proton + lipoamide + Nicotinamide adenine dinucleotide - reduced  (cytosol)
   Genes: S9A_RS10740 or S9A_RS18010
   MetaNetX MNXR55548

19. alcohol dehydrogenase (ethanol), EC 1.1.1.1, 1.1.1.71
   Ethanol + Nicotinamide adenine dinucleotide ⇌ Acetaldehyde + proton + Nicotinamide adenine dinucleotide - reduced  (cytosol)
   Genes: S9A_RS08420 or S9A_RS12965 or S9A_RS12070
   Rhea 25293; KEGG R00754; MetaNetX MNXR95725

20. 6-phospho-beta-glucosidase, EC 3.2.1.86
   6-Phospho-beta-D-glucosyl-(1,4)-D-glucose + Water → D-Glucose 6-phosphate + D-glucose  (cytosol)
   Genes: S9A_RS05470 or S9A_RS16225 or S9A_RS10185 or S9A_RS05375 or S9A_RS11010 or S9A_RS05380 or S9A_RS11935
   MetaNetX MNXR93692

21. aldose 1-epimerase (glucose), reversible, EC 5.1.3.3
   beta D-glucose ⇌ D-glucose  (cytosol)
   Genes: S9A_RS09330 or S9A_RS08690
   MetaNetX MNXR93728

22. Hexokinase (D-Glucose:ATP), EC 2.7.1.1, 2.7.1.2
   ATP + D-glucose → ADP + D-Glucose 6-phosphate + proton  (cytosol)
   Genes: S9A_RS17100
   Rhea 17828; KEGG R00299; MetaNetX MNXR100612

23. Enolase, EC 4.2.1.11
   D-Glycerate 2-phosphate ⇌ Water + Phosphoenolpyruvate  (cytosol)
   Genes: 1157346.3.1885_3.peg
   Rhea 10167; KEGG R00658; MetaNetX MNXR97932

24. Pyruvate Kinase, EC 2.7.1.40
   ADP + proton + Phosphoenolpyruvate → ATP + Pyruvate  (cytosol)
   Genes: 1157346.3.1015_36.peg
   Rhea 18160; KEGG R00200; MetaNetX MNXR103371

25. L-Lactate Dehydrogenase, EC 1.1.1.27
   L-lactate + Nicotinamide adenine dinucleotide ⇌ proton + Nicotinamide adenine dinucleotide - reduced + Pyruvate  (cytosol)
   Genes: S9A_RS05150 or S9A_RS07210
   Rhea 23447; KEGG R00703; MetaNetX MNXR101040

26. Pyruvate,phosphate dikinase., EC 2.7.9.1
   ATP + hydrogenphosphate + Pyruvate → AMP + proton + Phosphoenolpyruvate + Diphosphate  (cytosol)
   Genes: S9A_RS09030
   MetaNetX MNXR4389

27. fructose-1-phosphate kinase, EC 2.7.1.56
   ATP + D-Fructose 1-phosphate → ADP + D-Fructose 1,6-bisphosphate + proton  (cytosol)
   Genes: (S9A_RS07470 or S9A_RS07590) and (S9A_RS12875 or S9A_RS07470)
   MetaNetX MNXR2301

28. ATPD-glucose 6-phosphotransferase, EC 2.7.1.1
   ATP + beta D-glucose → ADP + beta-D-glucose 6-phosphate + proton  (cytosol)
   Genes: S9A_RS17100
   MetaNetX MNXR5673

29. Phosphofructokinase, EC 2.7.1.11
   ATP + D-Tagatose 6-phosphate → ADP + proton + D-Tagatose 1,6-biphosphate  (cytosol)
   Genes: ((S9A_RS07470 or S9A_RS07590) and (S9A_RS12875 or S9A_RS07470)) or S9A_RS09135
   MetaNetX MNXR4173

30. Phosphoglycerate Mutase, EC 5.4.2.1, 5.4.2.11, 5.4.2.12
   D-Glycerate 2-phosphate ⇌ 3-Phospho-D-glycerate  (cytosol)
   Genes: 1157346.3.187_33.peg
   Rhea 15904; KEGG R01518; MetaNetX MNXR102547

Subsystem: Glycolysis/gluconeogenesis